Generated by homology with MetaCyc database (JunGeng/Microbiota-D3): dTDP-D-forosamine biosynthesis
Organism: Anaerostipes caccae L1-92
3 reactions and 4 genes.

1. glucose-1-phosphate thymidylyltransferase;dTDP-glucose pyrophosphorylase (DTDPGLUCOSEPP-RXN), EC 2.7.7.24
   alpha-D-glucopyranose 1-phosphate + H+ + dTTP -> dTDP-alpha-D-glucose + diphosphate  (system)
   Genes: WP_006566847.1 or WP_006568204.1

2. dTDP-glucose 4,6-dehydratase;dTDP-D-glucose 4,6-dehydratase;dTDP-glucose-4,6-dehydratase (DTDPGLUCDEHYDRAT-RXN), EC 4.2.1.46
   dTDP-alpha-D-glucose -> dTDP-4-dehydro-6-deoxy-alpha-D-glucopyranose + H2O  (system)
   Genes: WP_006568205.1

3. dTDP-2,6-dideoxy-D-glycero-hex-2-enos-4-ulose 3-ketoreductase;dTDP-3,4-didehydro-2,6-dideoxy-alpha-D-glucose reductase;dTDP-3,4-diketo-2,6-dideoxy-D-glucose 3-ketoreductase (RXN-16262), EC 1.1.1.384
   dTDP-3,4-didehydro-2,6-dideoxy-alpha-D-glucose + NADPH + H+ -> dTDP-4-dehydro-2,6-dideoxy-alpha-D-threo-hexopyranose + NADP+  (system)
   Genes: WP_006568867.1
   Evidence: PMID 11932454

Genes: WP_006566847.1, WP_006568204.1, WP_006568205.1, WP_006568867.1